Cardiolipin Biosynthesis CL(i-13:0/a-25:0/i-16:0/i-24:0) (SMP0056758, PW057676)

Organism: Homo sapiens
Category: Disease

Description:
Cardiolipin (CL) is an important component of the inner mitochondrial membrane where it constitutes about 20% of the total lipid composition. It is essential for the optimal function of numerous enzymes that are involved in mitochondrial energy metabolism. (Wikipedia) Cardiolipin biosynthesis occurs mainly in the mitochondria, but there also exists an alternative synthesis route for CDP-diacylglycerol that takes place in the endoplasmic reticulum. This second route may supplement this pathway. All membrane-localized enzymes are coloured dark green in the image. First, dihydroxyacetone phosphate (or glycerone phosphate) from glycolysis is used by the cytosolic enzyme glycerol-3-phosphate dehydrogenase [NAD(+)] to synthesize sn-glycerol 3-phosphate. Second, the mitochondrial outer membrane enzyme glycerol-3-phosphate acyltransferase esterifies an acyl-group to the sn-1 position of sn-glycerol 3-phosphate to form 1-acyl-sn-glycerol 3-phosphate (lysophosphatidic acid or LPA). Third, the enzyme 1-acyl-sn-glycerol-3-phosphate acyltransferase converts LPA into phosphatidic acid (PA or 1,2-diacyl-sn-glycerol 3-phosphate) by esterifying an acyl-group to the sn-2 position of the glycerol backbone. PA is then transferred to the inner mitochondrial membrane to continue cardiolipin synthesis. Fourth, magnesium-dependent phosphatidate cytidylyltransferase catalyzes the conversion of PA into CDP-diacylglycerol. Fifth, CDP-diacylglycerol--glycerol-3-phosphate 3-phosphatidyltransferase synthesizes phosphatidylglycerophosphate (PGP). Sixth, phosphatidylglycerophosphatase and protein-tyrosine phosphatase dephosphorylates PGP to form phosphatidylglycerol (PG). Last, cardiolipin synthase catalyzes the synthesis of cardiolipin by transferring a phosphatidyl group from a second CDP-diacylglycerol to PG. It requires a divalent metal cation cofactor. Newly synthesized cardiolipins undergo remodeling, a process carried out by the enzyme tafazzin. A mutated tafazzin gene disrupts this post-synthetic remodeling and causes Barth syndrome (BTHS), an X-linked human disease (PMID: 16973164). BTHS patients seem to lack acyl specificity and consequently, many potential cardiolipin species can exist (PMID: 16226238).

Reactions and transport:
1. NADH + Dihydroxyacetone phosphate + Hydrogen Ion => NAD + Glycerol 3-phosphate; catalyst: Glycerol-3-phosphate dehydrogenase [NAD(+)], cytoplasmic (GPD1)
2. Isotridecanoyl-CoA + Glycerol 3-phosphate => Coenzyme A + LPA(i-13:0/0:0); catalyst: Glycerol-3-phosphate acyltransferase 1, mitochondrial (GPAM)
3. LPA(i-13:0/0:0) + Anteisopentacosanoyl-CoA => Coenzyme A + PA(i-13:0/a-25:0); catalyst: 1-acyl-sn-glycerol-3-phosphate acyltransferase epsilon (AGPAT5)
4. Cytidine triphosphate + PA(i-13:0/a-25:0) => CDP-DG(i-13:0/a-25:0) + Pyrophosphate; catalyst: Phosphatidate cytidylyltransferase 2 (CDS2); EC 2.7.7.41
5. CDP-DG(i-13:0/a-25:0) + Glycerol 3-phosphate => Cytidine monophosphate + PGP(i-13:0/a-25:0); catalyst: CDP-diacylglycerol--glycerol-3-phosphate 3-phosphatidyltransferase, mitochondrial (PGS1); EC 2.7.8.5
6. Water + PGP(i-13:0/a-25:0) => PG(i-13:0/a-25:0) + Phosphate; catalyst: Phosphatidylglycerophosphatase and protein-tyrosine phosphatase 1 (PTPMT1)
7. CDP-DG(i-16:0/i-24:0) + PG(i-13:0/a-25:0) => Cytidine monophosphate + CL(i-13:0/a-25:0/i-16:0/i-24:0); catalyst: Cardiolipin synthase (CRLS1)

Linked pathways:
Glycolysis via Dihydroxyacetone phosphate

Proteins:
Phosphatidate cytidylyltransferase 2 (CDS2, O95674); Cardiolipin synthase (CRLS1, Q9UJA2); CDP-diacylglycerol--glycerol-3-phosphate 3-phosphatidyltransferase, mitochondrial (PGS1, Q32NB8); Glycerol-3-phosphate acyltransferase 1, mitochondrial (GPAM, Q9HCL2); Glycerol-3-phosphate dehydrogenase [NAD(+)], cytoplasmic (GPD1, P21695); Phosphatidylglycerophosphatase and protein-tyrosine phosphatase 1 (PTPMT1, Q8WUK0); 1-acyl-sn-glycerol-3-phosphate acyltransferase epsilon (AGPAT5, Q9NUQ2)

Metabolites:
Anteisopentacosanoyl-CoA; CDP-DG(i-13:0/a-25:0); CDP-DG(i-16:0/i-24:0); CL(i-13:0/a-25:0/i-16:0/i-24:0); Coenzyme A; Cytidine monophosphate; Cytidine triphosphate; Dihydroxyacetone phosphate; Glycerol 3-phosphate; Hydrogen Ion; Isotridecanoyl-CoA; LPA(i-13:0/0:0); NAD; NADH; PA(i-13:0/a-25:0); PG(i-13:0/a-25:0); PGP(i-13:0/a-25:0); Phosphate; Pyrophosphate; Water

References:
PMID 16678169, PMID 21173190, PMID 22409430, PMID 18238778, PMID 16460752, PMID 24549054, PMID 7772607, PMID 14702039, PMID 17974005